One subsystem of Path2Models BMID000000141491, a genome-scale metabolic model of Herminiimonas arsenicoxydans: 7 reactions and 7 genes.
The model assigns no subsystems; reactions are grouped by the KEGG pathway of their KEGG reaction, so a group may be only a fragment of its pathway. Arrows are two-way because the pipeline did not curate directions.

1. 4-carboxymethylenebut-2-en-4-olide lactonohydrolase, EC 3.1.1.45
   H2O + trans-dienelactone <=> H(+) + maleylacetate  (intracellular)
   Genes: HEAR0270 or MetaCyc_GJCA_263_MONOMER

2. 4-Carboxymethylenebut-2-en-4-olide lactonohydrolase, EC 3.1.1.45
   H2O + 4-carboxylatomethylenebut-2-en-4-olide <=> H(+) + maleylacetate  (intracellular)
   Genes: HEAR0270 or MetaCyc_GJCA_263_MONOMER

3. Chloroacetic acid halidohydrolase, EC 3.8.1.10, 3.8.1.2, 3.8.1.3, 3.8.1.9
   H(+) + glycolate + Cl(-) <=> chloroacetate + H2O  (intracellular)
   Genes: HEAR0772 or HEAR0667 or MetaCyc_GJCA_2538_MONOMER or MetaCyc_GJCA_635_MONOMER or MetaCyc_GJCA_2555_MONOMER

4. 4-carboxymethylenebut-2-en-4-olide lactonohydrolase, EC 3.1.1.45
   H2O + 2,5-dichloro-trans-dienelactone <=> H(+) + 2,5-dichloro-4-oxohex-2-enedioate(2-)  (intracellular)
   Genes: HEAR0270

5. R05511, EC 3.1.1.45
   H2O + cis-2-chloro-4-carboxylatomethylenebut-2-en-1,4-olide <=> H(+) + 2-chloromaleylacetate  (intracellular)
   Genes: HEAR0270

6. Protoanemonin lactonohydrolase, EC 3.1.1.45
   H2O + protoanemonin <=> H(+) + cis-Acetylacrylate  (intracellular)
   Genes: HEAR0270

7. 2,3,5-trichlorodienelactone lactonohydrolase, EC 3.1.1.45
   H2O + 2,3,5-Trichlorodienelactone <=> H(+) + 2,3,5-trichloromaleylacetic acid  (intracellular)
   Genes: HEAR0270

Subsystem: Chlorocyclohexane and chlorobenzene degradation